One subsystem of KBase model GCF_000612485.1, a genome-scale metabolic model of Bordetella holmesii ATCC 51541: 3 reactions and 5 genes.
The model file names no subsystems; reactions are grouped by the subsystem or pathway that their identifiers have in BiGG, VMH, KEGG or MetaCyc, so a group may be only a fragment of its pathway.

reaction | equation | compartment | EC | gene rule | PMID
(R)-3-Hydroxybutanoate:NAD+ oxidoreductase | NAD + (R)-3-Hydroxybutanoate ⇌ NADH + H+ + Acetoacetate | cytosol | 1.1.1.30 | D560_RS15265 | -
succinyl-CoA:acetoacetate CoA-transferase | Succinyl-CoA + Acetoacetate ⇌ Succinate + Acetoacetyl-CoA | cytosol | 2.8.3.5 | D560_RS10635 or D560_RS10630 | -
(S)-3-hydroxy-3-methylglutaryl-CoA acetoacetate-lyase (acetyl-CoA-forming) | HMG-CoA ⇌ Acetyl-CoA + Acetoacetate | cytosol | 4.1.3.4 | D560_RS05385 and D560_RS01905 | -

Genes: D560_RS10635, D560_RS10630, D560_RS15265, D560_RS05385, D560_RS01905

Subsystem: Synthesis and degradation of ketone bodies